Chlorocyclohexane and chlorobenzene degradation in an organism or community that the file does not name
Subsystem of target_model_Cluster24_nrps (kaist-sbml/gem), a genome-scale metabolic model of an organism or community that the file does not name. It holds 9 reactions and 3 genes.

- H2O + 1,3,4,6-Tetrachloro-1,4-cyclohexadiene <=> 2,4,5-Trichloro-2,5-cyclohexadiene-1-ol + Chloride + H+ in the cytoplasm. 1,3,4,6-tetrachloro-1,4-cyclohexadiene chlorohydrolase, encoded by SVEN_RS29295.
- 2,4,5-Trichloro-2,5-cyclohexadiene-1-ol + H2O <=> 2,5-Dichloro-2,5-cyclohexadiene-1,4-diol + Chloride + H+ in the cytoplasm. rxn03671, encoded by SVEN_RS29295.
- beta-2,3,4,5,6-Pentachlorocyclohexanol + H2O <=> beta-2,3,5,6-Tetrachloro-1,4-cyclohexanediol + Chloride + H+ in the cytoplasm. beta-2,3,4,5,6-Pentachlorocyclohexanol halidohydrolase, encoded by SVEN_RS29295.
- H2O + Chloride + 2 Nicotinamide adenine dinucleotide phosphate + Tetrachlorohydroquinone <=> 2 Nicotinamide adenine dinucleotide phosphate - reduced + Pentachlorophenol + O2 in the cytoplasm. Pentachlorophenol,NADPH:oxygen oxidoreductase (hydroxylating, dechloronating), encoded by SVEN_RS34400.
- beta-1,2,3,4,5,6-Hexachlorocyclohexane + H2O <=> Chloride + beta-2,3,4,5,6-Pentachlorocyclohexanol + H+ in the cytoplasm. beta-hexachlorocyclohexane halidohydrolase, encoded by SVEN_RS29295.
- 3-Chloro-cis,cis-muconate + 2 H+ <=> O2 + 4-Chlorocatechol in the cytoplasm. rxn02969, encoded by SVEN_RS21230.
- 2-Chloro-cis,cis-muconate + 2 H+ <=> 3-Chlorocatechol + O2 in the cytoplasm. catechol:oxygen 1,2-oxidoreductase, encoded by SVEN_RS21230.
- 2,3,5-Trichloro-cis,cis-muconate + H+ <=> O2 + 3,4,6-Trichlorocatechol in the cytoplasm. catechol:oxygen 1,2-oxidoreductase, encoded by SVEN_RS21230.
- O2 + Tetrachlorocatechol <=> Tetrachloro-cis,cis-muconate in the cytoplasm. tetrachlorocatechol:oxygen 1,2-oxidoreductase, encoded by SVEN_RS21230.

Genes: SVEN_RS29295, SVEN_RS34400, SVEN_RS21230